Sulfur cycle - Selenomonas sp. TAMA-11512
KEGG pathway selm01320
Organism: Selenomonas sp. TAMA-11512 (Prokaryotes > Bacteria > other Bacillota > Selenomonas)
Derived from the reference map by orthology, which does not show that the pathway is active here.
Only part of this genome's gene assignments is listed here.
Class: Pathway map

[Reactions]
Hydrogen sulfide => L-Cysteine. O-Acetyl-L-serine + Hydrogen sulfide <=> L-Cysteine + Acetate (R00897, EC 2.5.1.47). Catalysed by cysteine synthase: cysK (TAMA11512_20050).

[Modules complete in this genome]
Cysteine biosynthesis, serine => cysteine (M00021)
